AGORA 1.03 Lactobacillus animalis KCTC 3501: Nucleotide salvage pathway
Organism: Lactobacillus animalis KCTC 3501
4 reactions and 4 genes.

1. Adenine Phosphoribosyltransferase, EC 2.4.2.7, 2.4.2.8
   Adenine + 5-Phospho-alpha-D-ribose 1-diphosphate -> AMP + Diphosphate  (cytosol)
   Genes: g.3735.peg.1316

2. Guanine Phosphoribosyltransferase, EC 2.4.2.22, 2.4.2.7, 2.4.2.8
   Guanine + 5-Phospho-alpha-D-ribose 1-diphosphate -> GMP + Diphosphate  (cytosol)
   Genes: g.3735.peg.397

3. Hypoxanthine Phosphoribosyltransferase (Hypoxanthine), EC 2.4.2.8
   Hypoxanthine + 5-Phospho-alpha-D-ribose 1-diphosphate -> IMP + Diphosphate  (cytosol)
   Genes: g.3735.peg.397

4. uracil phosphoribosyltransferase, EC 2.4.2.9
   5-Phospho-alpha-D-ribose 1-diphosphate + uracil -> Diphosphate + UMP  (cytosol)
   Genes: (g.3735.peg.1376 or g.3735.peg.1287) and (g.3735.peg.1376)

Genes: g.3735.peg.1316, g.3735.peg.397, g.3735.peg.1376, g.3735.peg.1287